A KEGG organism pathway
Organism: Pseudomonas putida H8234 (Prokaryotes > Bacteria > other Gammaproteobacteria > Pseudomonas)
The steps and any description are KEGG's general ones. This genome's genes are matched to them by orthology.

Genes:
L483_00455: 16S ribosomal RNA [K01977]
L483_02220: 16S ribosomal RNA [K01977]
L483_03125: 16S ribosomal RNA [K01977]
L483_08990: 16S ribosomal RNA [K01977]
L483_27920: 16S ribosomal RNA [K01977]
L483_00460: 23S ribosomal RNA [K01980]
L483_02225: 23S ribosomal RNA [K01980]
L483_03140: 23S ribosomal RNA [K01980]
L483_09005: 23S ribosomal RNA [K01980]
L483_25645: 23S ribosomal RNA [K01980]
L483_27905: 23S ribosomal RNA [K01980]
L483_00465: 5S ribosomal RNA [K01985]
L483_00470: 5S ribosomal RNA [K01985]
L483_02230: 5S ribosomal RNA [K01985]
L483_03145: 5S ribosomal RNA [K01985]
L483_09010: 5S ribosomal RNA [K01985]
L483_25640: 5S ribosomal RNA [K01985]
L483_27900: 5S ribosomal RNA [K01985]
L483_06385: 30S ribosomal protein S1 [K02945]
L483_05540: 30S ribosomal protein S2 [K02967]
L483_02370: 30S ribosomal protein S3 [K02982]
L483_02460: 30S ribosomal protein S4 [K02986]
L483_02425: 30S ribosomal protein S5 [K02988]
L483_29555: 30S ribosomal protein S6 [K02990]
L483_02320: 30S ribosomal protein S7 [K02992]
L483_02410: 30S ribosomal protein S8 [K02994]
L483_27085: 30S ribosomal protein S9 [K02996]
rpsJ (L483_02335): 30S ribosomal protein S10 [K02946]
L483_02455: 30S ribosomal protein S11 [K02948]
L483_02315: 30S ribosomal protein S12 [K02950]
L483_02450: 30S ribosomal protein S13 [K02952]
rpsN (L483_02405): 30S ribosomal protein S14 [K02954]
L483_28100: 30S ribosomal protein S15 [K02956]
rpsP (L483_05195): 30S ribosomal protein S16 [K02959]
L483_02385: 30S ribosomal protein S17 [K02961]
rpsR (L483_29550): 30S ribosomal protein S18 [K02963]
rpsS (L483_02360): 30S ribosomal protein S19 [K02965]
L483_03165: 30S ribosomal protein S20 [K02968]
rpsU (L483_01985): 30S ribosomal protein S21 [K02970]
L483_02290: 50S ribosomal protein L1 [K02863]
L483_02355: 50S ribosomal protein L2 [K02886]
L483_02340: 50S ribosomal protein L3 [K02906]
rplD (L483_02345): 50S ribosomal protein L4 [K02926]
L483_02400: 50S ribosomal protein L5 [K02931]
L483_02415: 50S ribosomal protein L6 [K02933]
rplI (L483_29540): 50S ribosomal protein L9 [K02939]
L483_02295: 50S ribosomal protein L10 [K02864]
L483_02285: 50S ribosomal protein L11 [K02867]
L483_02300: 50S ribosomal protein L7/L12 [K02935]
L483_27090: 50S ribosomal protein L13 [K02871]
L483_02390: 50S ribosomal protein L14 [K02874]
L483_02435: 50S ribosomal protein L15 [K02876]
L483_02375: 50S ribosomal protein L16 [K02878]
rplQ (L483_02470): 50S ribosomal protein L17 [K02879]
L483_02420: 50S ribosomal protein L18 [K02881]
L483_05210: 50S ribosomal protein L19 [K02884]
rplT (L483_21170): 50S ribosomal protein L20 [K02887]
rplU (L483_03495): 50S ribosomal protein L21 [K02888]
L483_02365: 50S ribosomal protein L22 [K02890]
L483_02350: 50S ribosomal protein L23 [K02892]
rplX (L483_02395): 50S ribosomal protein L24 [K02895]
L483_03655: 50S ribosomal protein L25 [K02897]
rpmA (L483_03500): 50S ribosomal protein L27 [K02899]
rpmB (L483_31565): 50S ribosomal protein L28 [K02902]
L483_02380: 50S ribosomal protein L29 [K02904]
rpmD (L483_02430): 50S ribosomal protein L30 [K02907]
L483_30580: 50S ribosomal protein L31 [K02909]
L483_07075: 50S ribosomal protein L32 [K02911]
rpmG (L483_31560): 50S ribosomal protein L33 [K02913]
rpmH (L483_32280): 50S ribosomal protein L34 [K02914]
L483_21175: 50S ribosomal protein L35 [K02916]
L483_02445: 50S ribosomal protein L36 [K02919]

This pathway is Ribosome - Pseudomonas putida H8234.
KEGG pathway pput03010
Class: Genetic Information Processing > Translation
